Cardiolipin Biosynthesis CL(14:0/18:2(9Z,12Z)/18:4(6Z,9Z,12Z,15Z)/22:5(4Z,7Z,10Z,13Z,16Z)) (PW202875)

Organism: Homo sapiens
Category: Metabolic

Summary
Cardiolipin (CL) is an important component of the inner mitochondrial membrane where it constitutes about 20% of the total lipid composition. It is essential for the optimal function of numerous enzymes that are involved in mitochondrial energy metabolism (Wikipedia). Cardiolipin biosynthesis occurs mainly in the mitochondria, but there also exists an alternative synthesis route for CDP-diacylglycerol that takes place in the endoplasmic reticulum. This second route may supplement this pathway. All membrane-localized enzymes are coloured dark green in the image. First, dihydroxyacetone phosphate (or glycerone phosphate) from glycolysis is used by the cytosolic enzyme glycerol-3-phosphate dehydrogenase [NAD(+)] to synthesize sn-glycerol 3-phosphate. Second, the mitochondrial outer membrane enzyme glycerol-3-phosphate acyltransferase esterifies an acyl-group to the sn-1 position of sn-glycerol 3-phosphate to form 1-acyl-sn-glycerol 3-phosphate (lysophosphatidic acid or LPA). Third, the enzyme 1-acyl-sn-glycerol-3-phosphate acyltransferase converts LPA into phosphatidic acid (PA or 1,2-diacyl-sn-glycerol 3-phosphate) by esterifying an acyl-group to the sn-2 position of the glycerol backbone. PA is then transferred to the inner mitochondrial membrane to continue cardiolipin synthesis. Fourth, magnesium-dependent phosphatidate cytidylyltransferase catalyzes the conversion of PA into CDP-diacylglycerol. Fifth, CDP-diacylglycerol--glycerol-3-phosphate 3-phosphatidyltransferase synthesizes phosphatidylglycerophosphate (PGP). Sixth, phosphatidylglycerophosphatase and protein-tyrosine phosphatase dephosphorylates PGP to form phosphatidylglycerol (PG). Last, cardiolipin synthase catalyzes the synthesis of cardiolipin by transferring a phosphatidyl group from a second CDP-diacylglycerol to PG. It requires a divalent metal cation cofactor.

Reactions among these elements
1. Dihydroxyacetone phosphate + NADH => Glycerol 3-phosphate + NAD; catalysed by Glycerol-3-phosphate dehydrogenase [NAD(+)], cytoplasmic (GPD1)
2. CDP-DG(14:0/18:2(9Z,12Z)) + Glycerol 3-phosphate => PGP(14:0/18:2(9Z,12Z)) + Cytidine monophosphate; catalysed by CDP-diacylglycerol--glycerol-3-phosphate 3-phosphatidyltransferase, mitochondrial
3. Tetradecanoyl-CoA  + Glycerol 3-phosphate => Coenzyme A + LysoPA(14:0/0:0); catalysed by Glycerol-3-phosphate acyltransferase (GPAM), glycerol-3-phosphate acyltransferase
4. LysoPA(14:0/0:0) + Linoleoyl-CoA => Coenzyme A + PA(14:0/18:2(9Z,12Z)); catalysed by 1-Acyl-sn-glycerol-3-phosphate acyltransferase epsilon

Proteins
Glycerol-3-phosphate dehydrogenase [NAD(+)], cytoplasmic (GPD1, P21695); 1-Acyl-sn-glycerol-3-phosphate acyltransferase epsilon (AGPAT5, Q9NUQ2); Phosphatidate cytidylyltransferase 2 (CDS2, O95674); CDP-diacylglycerol--glycerol-3-phosphate 3-phosphatidyltransferase, mitochondrial (PGS1, Q32NB8); Phosphatidylglycerophosphatase and protein-tyrosine phosphatase 1 (PTPMT1, Q8WUK0); Cardiolipin synthase (CRLS1, Q9UJA2); Glycerol-3-phosphate acyltransferase

Genes in the diagram
GPAM

Metabolites
CDP-DG(14:0/18:2(9Z,12Z)); Coenzyme A; Cytidine monophosphate; Cytidine triphosphate; Dihydroxyacetone phosphate; Glycerol 3-phosphate; Hydrogen Ion; Linoleoyl-CoA; LysoPA(14:0/0:0); NAD; NADH; PA(14:0/18:2(9Z,12Z)); PG(16:0/16:0); PGP(14:0/18:2(9Z,12Z)); Phosphate; Pyrophosphate; Tetradecanoyl-CoA ; Water

References
PMID 16678169, PMID 21173190, PMID 22409430, PMID 18238778